Generated by homology with MetaCyc database (JunGeng/Microbiota-D3): UDP-N-acetylmuramoyl-pentapeptide biosynthesis I (meso-diaminopimelate containing)
Organism: Anaerostipes caccae L1-92
5 reactions and 5 genes.

reaction | equation | compartment | EC | gene rule | PMID
glutamate racemase | L-glutamate ⇌ D-glutamate | system | 5.1.1.3 | WP_006567483.1 | -
UDP-N-acetylmuramoylalanine--D-glutamate ligase;UDP-N-acetylmuramoyl-L-alaninemdashD-glutamate ligase | ATP + UDP-N-acetyl-alpha-D-muramoyl-L-alanine + D-glutamate → ADP + H+ + phosphate + UDP-N-acetyl-alpha-D-muramoyl-L-alanyl-D-glutamate | system | 6.3.2.9 | WP_039946096.1 | -
UDP-N-acetylmuramoyl-L-alanyl-D-glutamatemdash2,6-diaminopimelate ligase;UDP-N-acetylmuramoyl-L-alanyl-D-glutamate--2,6-diaminopimelate ligase | ATP + meso-diaminopimelate + UDP-N-acetyl-alpha-D-muramoyl-L-alanyl-D-glutamate → ADP + H+ + phosphate + UDP-N-acetyl-alpha-D-muramoyl-L-alanyl-gamma-D-glutamyl-meso-2,6-diaminopimelate | system | 6.3.2.13 | LCQ53_RS13630 [WP_006567373.1] | -
UDP-N-acetylglucosamine 1-carboxyvinyltransferase;UDP-N-acetylglucosamine enolpyruvyl transferase | phosphoenolpyruvate + UDP-N-acetyl-alpha-D-glucosamine → phosphate + UDP-N-acetyl-alpha-D-glucosamine-enolpyruvate | system | 2.5.1.7 | WP_039946944.1 | -
UDP-N-acetylenolpyruvylglucosamine reductase;UDP-N-acetylenolpyruvoylglucosamine reductase | NADPH + H+ + UDP-N-acetyl-alpha-D-glucosamine-enolpyruvate → NADP+ + UDP-N-acetyl-alpha-D-muramate | system | 1.3.1.98 | WP_006566142.1 | -

Genes: WP_006567483.1, WP_006566142.1, WP_039946944.1, LCQ53_RS13630, WP_039946096.1